Pentose phosphate pathway in an organism or community that the file does not name
Subsystem of iHeri (maureencarey/paradigm), a genome-scale metabolic model of an organism or community that the file does not name. It holds 6 reactions and 3 genes.
The model file names no subsystems; reactions are grouped by the subsystem or pathway that their identifiers have in BiGG, VMH, KEGG or MetaCyc, so a group may be only a fragment of its pathway.

1. Glucose 6-phosphate dehydrogenase, EC 1.1.1.363, 1.1.1.49
   D-Glucose 6-phosphate + NADP+ -> 6-phospho-D-glucono-1,5-lactone + H+ + NADPH  (cytoplasm)

2. 6-phosphogluconolactonase, EC 3.1.1.31
   6-phospho-D-glucono-1,5-lactone + H2O -> 6-Phospho-D-gluconate + H+  (cytoplasm)
   Genes: HERIO_1084

3. 6-Phosphogluconolactonase
   3 6-phospho-D-glucono-1,5-lactone + 3 H2O -> 3 6-Phospho-D-gluconate + 3 H+  (cytoplasm)

4. Beta-D-Glucose-6-phosphate NADP+ 1-oxoreductase, EC 1.1.1.363, 1.1.1.49
   Beta D glucose 6 phosphate + NADP+ -> 6-phospho-D-glucono-1,5-lactone + H+ + NADPH  (cytoplasm)

5. Transaldolase, EC 2.2.1.2
   Glyceraldehyde 3-phosphate + Sedoheptulose 7-phosphate -> D-Erythrose 4-phosphate + D-Fructose 6-phosphate  (cytoplasm)
   Genes: HERIO_494 or HERIO_495

6. Transaldolase, EC 2.2.1.2
   Glyceraldehyde 3-phosphate + Sedoheptulose 7-phosphate -> D-Erythrose 4-phosphate + Beta-D-Fructose 6-phosphate  (cytoplasm)
   Genes: HERIO_494 or HERIO_495